Path2Models BMID000000142479: D-Glutamine and D-glutamate metabolism
Organism: Escherichia coli NA114
7 reactions and 20 genes.
The model assigns no subsystems; reactions are grouped by the KEGG pathway of their KEGG reaction, so a group may be only a fragment of its pathway. Arrows are two-way because the pipeline did not curate directions.

1. L-Glutamine amidohydrolase (MNXR32746_i), EC 1.4.1.13, 1.4.7.1, 3.5.1.2, 3.5.1.38, 4.3.3.6, 6.3.5.4, 6.3.5.5
   H2O + L-glutamine zwitterion <-> NH4(+) + L-glutamate  (intracellular)
   Genes: ECNA114_0466 or ECNA114_1607 or ECNA114_3970 or MetaCyc_GI9U_18_MONOMER or MetaCyc_GI9U_19_MONOMER or MetaCyc_GI9U_474_MONOMER or MetaCyc_GI9U_617_MONOMER or MetaCyc_GI9U_1632_MONOMER or MetaCyc_GI9U_3362_MONOMER or MetaCyc_GI9U_3363_MONOMER
   KEGG R00256

2. L-Glutamate:NADP+ oxidoreductase (deaminating) (MNXR33333_i), EC 1.4.1.13, 1.4.1.2, 1.4.1.3, 1.4.1.4
   H2O + NADP(+) + L-glutamate <-> H(+) + NH4(+) + 2-oxoglutarate + NADPH  (intracellular)
   Genes: ECNA114_1807 or ECNA114_3292 or ECNA114_3293 or MetaCyc_GI9U_1837_MONOMER or MetaCyc_GI9U_3362_MONOMER or MetaCyc_GI9U_3363_MONOMER
   KEGG R00248

3. L-glutamate:NAD+ oxidoreductase (deaminating) (MNXR32818_i), EC 1.4.1.2, 1.4.1.3, 1.4.1.4
   H2O + NAD(+) + L-glutamate <-> H(+) + NADH(2-) + NH4(+) + 2-oxoglutarate  (intracellular)
   Genes: ECNA114_1807 or ECNA114_3292 or ECNA114_3293
   KEGG R00243

4. D-Glutamine amidohydrolase (MNXR6613_i), EC 3.5.1.2, 3.5.1.35, 3.5.1.38
   NH4(+) + D-glutamate <-> D-glutamine + H2O  (intracellular)
   Genes: ECNA114_0466 or ECNA114_1607
   KEGG R01579

5. glutamate racemase (MNXR31606_i), EC 5.1.1.3
   L-glutamate <-> D-glutamate  (intracellular)
   Genes: ECNA114_4109 or MetaCyc_GI9U_4211_MONOMER
   KEGG R00260

6. UDP-N-acetylmuramoyl-L-alanine:D-glutamate ligase(ADP-forming) (MNXR5205_i), EC 6.3.2.9
   H(+) + ADP + phosphate + UDP-N-acetylmuramoyl-L-alanyl-D-glutamate(4-) <-> UDP-N-acetylmuramoyl-L-alaninate(3-) + ATP + D-glutamate  (intracellular)
   Genes: ECNA114_0081 or MetaCyc_GI9U_81_MONOMER
   KEGG R02783

7. UDP-N-acetylmuramate:L-alanine ligase (ADP-forming) (MNXR55986_i), EC 6.3.2.8
   H(+) + UDP-N-acetylmuramoyl-L-alaninate(3-) + ADP + phosphate <-> ATP + L-alanine zwitterion + UDP-N-acetyl-alpha-D-muramate  (intracellular)
   Genes: ECNA114_0084 or MetaCyc_GI9U_84_MONOMER
   KEGG R03193

Genes: ECNA114_1807, ECNA114_3292, ECNA114_3293, MetaCyc_GI9U_1837_MONOMER, MetaCyc_GI9U_3362_MONOMER, MetaCyc_GI9U_3363_MONOMER, ECNA114_0466, ECNA114_1607, ECNA114_3970, MetaCyc_GI9U_18_MONOMER, MetaCyc_GI9U_19_MONOMER, MetaCyc_GI9U_474_MONOMER, MetaCyc_GI9U_617_MONOMER, MetaCyc_GI9U_1632_MONOMER, ECNA114_0084, MetaCyc_GI9U_84_MONOMER, ECNA114_0081, MetaCyc_GI9U_81_MONOMER, ECNA114_4109, MetaCyc_GI9U_4211_MONOMER